One subsystem of Path2Models BMID000000140288, a genome-scale metabolic model of Mesorhizobium sp. (strain BNC1): 25 reactions and 29 genes.
The model assigns no subsystems; reactions are grouped by the KEGG pathway of their KEGG reaction, so a group may be only a fragment of its pathway. Arrows are two-way because the pipeline did not curate directions.

reaction | equation | compartment | EC | gene rule | PMID
butanoyl-CoA:acetyl-CoA C-butanoyltransferase | CoA + 3-oxohexanoyl-CoA ⇌ acetyl-CoA(4-) + butanoyl-CoA | intracellular | 2.3.1.155, 2.3.1.16, 2.3.1.9 | Meso_0022 or Meso_1523 or Meso_3374 or Meso_3505 or Meso_2825 | -
Hexanoyl-CoA:acetyl-CoA C-acyltransferase | CoA + 3-oxooctanoyl-CoA ⇌ acetyl-CoA(4-) + hexanoyl-CoA | intracellular | 2.3.1.155, 2.3.1.16, 2.3.1.9 | Meso_2825 | -
Octanoyl-CoA:acetyl-CoA C-acyltransferase | CoA + 3-oxodecanoyl-CoA ⇌ acetyl-CoA(4-) + octanoyl-CoA(4-) | intracellular | 2.3.1.155, 2.3.1.16, 2.3.1.9 | Meso_2825 | -
Decanoyl-CoA:acetyl-CoA C-acyltransferase | CoA + 3-oxolauroyl-CoA ⇌ acetyl-CoA(4-) + decanoyl-CoA | intracellular | 2.3.1.155, 2.3.1.16, 2.3.1.9 | Meso_2825 | -
Lauroyl-CoA:acetyl-CoA C-acyltransferase | CoA + 3-oxotetradecanoyl-CoA ⇌ acetyl-CoA(4-) + lauroyl-CoA(4-) | intracellular | 2.3.1.155, 2.3.1.16, 2.3.1.9 | Meso_2825 | -
myristoyl-CoA:acetylCoA C-myristoyltransferase | CoA + 3-oxopalmitoyl-CoA(4-) ⇌ acetyl-CoA(4-) + myristoyl-CoA(4-) | intracellular | 2.3.1.155, 2.3.1.16, 2.3.1.9 | Meso_2825 | -
trans-Tetradec-2-enoyl-CoA reductase | H(+) + NADPH + trans-tetradec-2-enoyl-CoA ⇌ myristoyl-CoA(4-) + NADP(+) | intracellular | 1.3.1.38, 1.3.1.8 | Meso_0023 or Meso_0723 or Meso_3036 or Meso_3278 or Meso_3279 or Meso_3281 | -
hexadecanoyl-CoA:NADP+ trans-2-oxidoreductase | H(+) + (E)-hexadec-2-enoyl-CoA + NADPH ⇌ NADP(+) + palmitoyl-CoA | intracellular | 1.3.1.38, 1.3.1.8 | Meso_0023 or Meso_0723 or Meso_3036 or Meso_3278 or Meso_3279 or Meso_3281 | -
trans-Dodec-2-enoyl-CoA reductase | H(+) + NADPH + trans-dodec-2-enoyl-CoA(4-) ⇌ lauroyl-CoA(4-) + NADP(+) | intracellular | 1.3.1.38, 1.3.1.8 | Meso_0023 or Meso_0723 or Meso_3036 or Meso_3278 or Meso_3279 or Meso_3281 | -
trans-Dec-2-enoyl-CoA reductase | H(+) + trans-dec-2-enoyl-CoA + NADPH ⇌ decanoyl-CoA + NADP(+) | intracellular | 1.3.1.38, 1.3.1.8 | Meso_0023 or Meso_0723 or Meso_3036 or Meso_3278 or Meso_3279 or Meso_3281 | -
trans-Oct-2-enoyl-CoA reductase | H(+) + NADPH + trans-oct-2-enoyl-CoA ⇌ octanoyl-CoA(4-) + NADP(+) | intracellular | 1.3.1.38, 1.3.1.8 | Meso_0023 or Meso_0723 or Meso_3036 or Meso_3278 or Meso_3279 or Meso_3281 | -
trans-Hex-2-enoyl-CoA reductase | H(+) + NADPH + trans-hex-2-enoyl-CoA ⇌ NADP(+) + hexanoyl-CoA | intracellular | 1.3.1.38, 1.3.1.8 | Meso_0023 or Meso_0723 or Meso_3036 or Meso_3278 or Meso_3279 or Meso_3281 | -
Palmitoyl-CoA hydrolase | H2O + palmitoyl-CoA ⇌ H(+) + palmitate + CoA | intracellular | 3.1.2.2, 3.1.2.22 | Meso_2125 or Meso_3238 or Meso_3350 or Meso_0069 | -
(S)-hydroxyhexanoyl-CoA:NAD+ oxidoreductase | H(+) + NADH(2-) + 3-oxohexanoyl-CoA ⇌ (S)-3-hydroxyhexanoyl-CoA + NAD(+) | intracellular | 1.1.1.211, 1.1.1.35 | Meso_0021 or Meso_1524 or Meso_3751 | -
(S)-Hydroxyhexanoyl-CoA hydro-lyase | H2O + trans-hex-2-enoyl-CoA ⇌ (S)-3-hydroxyhexanoyl-CoA | intracellular | 4.2.1.-, 4.2.1.17, 4.2.1.74 | Meso_0021 or Meso_1524 or Meso_3752 or Meso_4101 | -
(S)-hydroxyoctanoyl-CoA:NAD+ oxidoreductase | H(+) + NADH(2-) + 3-oxooctanoyl-CoA ⇌ (S)-3-hydroxyoctanoyl-CoA + NAD(+) | intracellular | 1.1.1.211, 1.1.1.35 | Meso_0021 or Meso_1524 or Meso_3751 | -
(S)-Hydroxyoctanoyl-CoA hydro-lyase | H2O + trans-oct-2-enoyl-CoA ⇌ (S)-3-hydroxyoctanoyl-CoA | intracellular | 4.2.1.17, 4.2.1.74 | Meso_0021 or Meso_1524 or Meso_3752 or Meso_4101 | -
(S)-hydroxydecanoyl-CoA:NAD+ oxidoreductase | H(+) + NADH(2-) + 3-oxodecanoyl-CoA ⇌ (S)-3-hydroxydecanoyl-CoA + NAD(+) | intracellular | 1.1.1.211, 1.1.1.35 | Meso_0021 or Meso_1524 or Meso_3751 | -
(S)-Hydroxydecanoyl-CoA hydro-lyase | H2O + trans-dec-2-enoyl-CoA ⇌ (S)-3-hydroxydecanoyl-CoA | intracellular | 4.2.1.17, 4.2.1.74 | Meso_0021 or Meso_1524 or Meso_3752 or Meso_4101 or MetaCyc_GI09_4546_MONOMER or MetaCyc_GI09_488_MONOMER or MetaCyc_GI09_1972_MONOMER or MetaCyc_GI09_3344_MONOMER or MetaCyc_GI09_3703_MONOMER or MetaCyc_GI09_1148_MONOMER or MetaCyc_GI09_2999_MONOMER or MetaCyc_GI09_3815_MONOMER or MetaCyc_GI09_4169_MONOMER | -
(S)-3-hydroxydodecanoyl-CoA:NAD+ oxidoreductase | H(+) + NADH(2-) + 3-oxolauroyl-CoA ⇌ (S)-3-hydroxylauroyl-CoA + NAD(+) | intracellular | 1.1.1.211, 1.1.1.35 | Meso_0021 or Meso_1524 or Meso_3751 | -
(S)-3-Hydroxydodecanoyl-CoA hydro-lyase | H2O + trans-dodec-2-enoyl-CoA(4-) ⇌ (S)-3-hydroxylauroyl-CoA | intracellular | 4.2.1.17, 4.2.1.74 | Meso_0021 or Meso_1524 or Meso_3752 or Meso_4101 | -
(S)-3-Hydroxytetradecanoyl-CoA:NAD+ oxidoreductase | H(+) + NADH(2-) + 3-oxotetradecanoyl-CoA ⇌ (S)-3-hydroxytetradecanoyl-CoA + NAD(+) | intracellular | 1.1.1.211, 1.1.1.35 | Meso_0021 or Meso_1524 or Meso_3751 | -
(S)-3-Hydroxytetradecanoyl-CoA hydro-lyase | H2O + trans-tetradec-2-enoyl-CoA ⇌ (S)-3-hydroxytetradecanoyl-CoA | intracellular | 4.2.1.17, 4.2.1.74 | Meso_0021 or Meso_1524 or Meso_3752 or Meso_4101 | -
(S)-3-Hydroxyhexadecanoyl-CoA:NAD+ oxidoreductase | H(+) + NADH(2-) + 3-oxopalmitoyl-CoA(4-) ⇌ NAD(+) + (S)-3-hydroxypalmitoyl-CoA | intracellular | 1.1.1.211, 1.1.1.35 | Meso_0021 or Meso_1524 or Meso_3751 | -
(S)-3-Hydroxyhexadecanoyl-CoA hydro-lyase | H2O + (E)-hexadec-2-enoyl-CoA ⇌ (S)-3-hydroxypalmitoyl-CoA | intracellular | 4.2.1.17, 4.2.1.74 | Meso_0021 or Meso_1524 or Meso_3752 or Meso_4101 | -

Genes: Meso_0022, Meso_1523, Meso_3374, Meso_3505, Meso_2825, Meso_0021, Meso_1524, Meso_3751, Meso_3752, Meso_4101, MetaCyc_GI09_4546_MONOMER, MetaCyc_GI09_488_MONOMER, MetaCyc_GI09_1972_MONOMER, MetaCyc_GI09_3344_MONOMER, MetaCyc_GI09_3703_MONOMER, MetaCyc_GI09_1148_MONOMER, MetaCyc_GI09_2999_MONOMER, MetaCyc_GI09_3815_MONOMER, MetaCyc_GI09_4169_MONOMER, Meso_2125, Meso_3238, Meso_3350, Meso_0069, Meso_0023, Meso_0723, Meso_3036, Meso_3278, Meso_3279, Meso_3281

Subsystem: Fatty acid elongation